L-lysine degradation X in an organism or community that the file does not name
Subsystem of L_lactis_3A (DriesClose/Validation-PaRMMoSaHN), a genome-scale metabolic model of an organism or community that the file does not name. It holds 5 reactions and 2 genes.

- 2 H+ + NADH + beta-Alanine ⇌ H2O + NAD + 3-Aminopropanal in the cytosol. 3-aminopropanal:NAD+ oxidoreductase (EC 1.2.1.3, 1.1.1.70), encoded by EABAIN_11850. KEGG R00904; MetaNetX MNXR95748.
- 2-Oxoglutarate + Putrescine → L-Glutamate + 4-Aminobutanal in the cytosol. putrescine:2-oxoglutarate aminotransferase (EC 2.6.1.82), encoded by EABAIN_04320. KEGG R01155; MetaNetX MNXR103337.
- 2-Oxoglutarate + 5-Aminopentanoate ⇌ L-Glutamate + 5-Oxopentanoate in the cytosol. 5-Aminopentanoate:2-oxoglutarate aminotransferase (EC 2.6.1.48), encoded by EABAIN_04320. KEGG R02274; MetaNetX MNXR95904.
- H2O + NAD + 4-Aminobutanal → 2 H+ + NADH + GABA in the cytosol. 4-aminobutanal:NAD+ 1-oxidoreductase (EC 1.2.1.3, 1.1.1.70), encoded by EABAIN_11850. KEGG R02549; MetaNetX MNXR95191.
- 4-Aminobutanal ⇌ H2O + 1-Pyrroline in the cytosol. rxn05118 (EC 2.6.1.82), encoded by EABAIN_04320. KEGG R07408; MetaNetX MNXR103470.